A KEGG organism pathway
Organism: Paraburkholderia acidiphila (Prokaryotes > Bacteria > Betaproteobacteria > Paraburkholderia) (part 3 of 3)
Derived from the reference map by orthology, which does not show that the pathway is active here.

Further reactions
Phosphatidylethanolamine <=> 1,2-Diacyl-sn-glycerol. Phosphatidylethanolamine + H2O <=> 1,2-Diacyl-sn-glycerol + Ethanolamine phosphate (R02052, EC 3.1.4.3). Catalysed by phospholipase C: FAZ97_18575, FAZ97_20575, FAZ97_21090, FAZ97_29485, FAZ97_30795, FAZ97_32970.
ADP <=> ATP. ATP + NDP <=> ADP + Nucleoside triphosphate (R00331, EC 2.7.4.6). Catalysed by nucleoside-diphosphate kinase: FAZ97_05840.
L-Glutamate 5-semialdehyde <=> L-Glutamyl 5-phosphate. L-Glutamate 5-semialdehyde + Orthophosphate + NADP+ <=> L-Glutamyl 5-phosphate + NADPH + H+ (R03313, EC 1.2.1.41). Catalysed by glutamate-5-semialdehyde dehydrogenase: FAZ97_01960.
N-Acetyl-L-glutamate 5-semialdehyde <=> N-Acetyl-L-glutamate 5-phosphate. N-Acetyl-L-glutamate 5-semialdehyde + Orthophosphate + NADP+ <=> N-Acetyl-L-glutamate 5-phosphate + NADPH + H+ (R03443, EC 1.2.1.38). Catalysed by N-acetyl-gamma-glutamyl-phosphate reductase: argC (FAZ97_13390), argC (FAZ97_26060).
N-Methylputrescine <=> 1-Methylpyrrolinium. N-Methylputrescine + Oxygen + H+ <=> 1-Methylpyrrolinium + Hydrogen peroxide + Ammonia (R04027, EC 1.4.3.21). Catalysed by primary-amine oxidase: FAZ97_08940.
S-Adenosylmethioninamine + Putrescine <=> Spermidine. S-Adenosylmethioninamine + Putrescine <=> 5'-Methylthioadenosine + Spermidine (R01920, EC 2.5.1.16). Catalysed by spermidine synthase: speE (FAZ97_01885).
sn-Glycerol 3-phosphate <=> Glycerone phosphate. sn-Glycerol 3-phosphate + NAD+ <=> Glycerone phosphate + NADH + H+ (R00842, EC 1.1.1.94). Catalysed by glycerol-3-phosphate dehydrogenase (NAD(P)+): FAZ97_01275.
sn-Glycerol 3-phosphate <=> Glycerone phosphate. sn-Glycerol 3-phosphate + NADP+ <=> Glycerone phosphate + NADPH + H+ (R00844, EC 1.1.1.94). Catalysed by glycerol-3-phosphate dehydrogenase (NAD(P)+): FAZ97_01275.
sn-Glycerol 3-phosphate <=> Glycerone phosphate. sn-Glycerol 3-phosphate + FAD <=> Glycerone phosphate + FADH2 (R00848, EC 1.1.5.3). Catalysed by glycerol-3-phosphate dehydrogenase: FAZ97_16675, FAZ97_21190; glycerol-3-phosphate dehydrogenase subunit C: FAZ97_23730.
sn-Glycerol 3-phosphate <=> 1-Acyl-sn-glycerol 3-phosphate. Acyl phosphate + sn-Glycerol 3-phosphate <=> 1-Acyl-sn-glycerol 3-phosphate + Orthophosphate (R12241, EC 2.3.1.275). Catalysed by acyl phosphate:glycerol-3-phosphate acyltransferase: plsY (FAZ97_02660).
D-Ribulose 5-phosphate <=> D-Xylulose 5-phosphate (R01529, EC 5.1.3.1). Catalysed by ribulose-phosphate 3-epimerase: FAZ97_12510.
2-Polyprenyl-6-methoxyphenol <=> 2-Polyprenyl-6-methoxy-1,4-benzoquinone. 2-Polyprenyl-6-methoxyphenol + Oxygen <=> 2-Polyprenyl-6-methoxy-1,4-benzoquinone + H2O (R08773, EC 1.14.13.-). Catalysed by 2-octaprenyl-6-methoxyphenol hydroxylase: FAZ97_02165.
2-Polyprenyl-6-methoxy-1,4-benzoquinone <=> 2-Polyprenyl-3-methyl-6-methoxy-1,4-benzoquinone. 2-Polyprenyl-6-methoxy-1,4-benzoquinone + S-Adenosyl-L-methionine <=> 2-Polyprenyl-3-methyl-6-methoxy-1,4-benzoquinone + S-Adenosyl-L-homocysteine (R08774). Catalysed by demethylmenaquinone methyltransferase / 2-methoxy-6-polyprenyl-1,4-benzoquinol methylase: ubiE.
2-Polyprenyl-3-methyl-6-methoxy-1,4-benzoquinone <=> 2-Polyprenyl-3-methyl-5-hydroxy-6-methoxy-1,4-benzoquinone. 2-Polyprenyl-3-methyl-6-methoxy-1,4-benzoquinone + Reduced acceptor + Oxygen <=> 2-Polyprenyl-3-methyl-5-hydroxy-6-methoxy-1,4-benzoquinone + Acceptor + H2O (R08775, EC 1.14.13.-). Catalysed by 3-demethoxyubiquinol 3-hydroxylase: coq7.
D-Fructose 1,6-bisphosphate <=> Glycerone phosphate + D-Glyceraldehyde 3-phosphate (R01068, EC 4.1.2.13). Catalysed by fructose-bisphosphate aldolase, class I: FAZ97_19760; fructose-bisphosphate aldolase, class II: FAZ97_11590.
D-Glyceraldehyde 3-phosphate <=> Glycerone phosphate (R01015, EC 5.3.1.1). Catalysed by triosephosphate isomerase (TIM): FAZ97_04550.
D-Glyceraldehyde 3-phosphate <=> 3-Phospho-D-glyceroyl phosphate. D-Glyceraldehyde 3-phosphate + Orthophosphate + NAD+ <=> 3-Phospho-D-glyceroyl phosphate + NADH + H+ (R01061, EC 1.2.1.12). Catalysed by glyceraldehyde 3-phosphate dehydrogenase (phosphorylating): gap (FAZ97_01895).
D-Glyceraldehyde 3-phosphate + D-Fructose 6-phosphate <=> D-Erythrose 4-phosphate + D-Xylulose 5-phosphate. D-Fructose 6-phosphate + D-Glyceraldehyde 3-phosphate <=> D-Erythrose 4-phosphate + D-Xylulose 5-phosphate (R01067, EC 2.2.1.1). Catalysed by transketolase: tkt (FAZ97_01890), tkt (FAZ97_26165).
D-Glyceraldehyde 3-phosphate + Sedoheptulose 7-phosphate <=> D-Xylulose 5-phosphate + D-Ribose 5-phosphate. Sedoheptulose 7-phosphate + D-Glyceraldehyde 3-phosphate <=> D-Ribose 5-phosphate + D-Xylulose 5-phosphate (R01641, EC 2.2.1.1). Catalysed by transketolase: tkt.
D-Ribose 5-phosphate <=> 5-Phospho-alpha-D-ribose 1-diphosphate. ATP + D-Ribose 5-phosphate <=> AMP + 5-Phospho-alpha-D-ribose 1-diphosphate (R01049, EC 2.7.6.1). Catalysed by ribose-phosphate pyrophosphokinase: prs (FAZ97_01480).
D-Ribose 5-phosphate <=> D-Ribulose 5-phosphate (R01056, EC 5.3.1.6). Catalysed by ribose 5-phosphate isomerase A: rpiA (FAZ97_08040).
D-Glyceraldehyde 3-phosphate + Sedoheptulose 7-phosphate <=> D-Erythrose 4-phosphate + D-Fructose 6-phosphate. Sedoheptulose 7-phosphate + D-Glyceraldehyde 3-phosphate <=> D-Erythrose 4-phosphate + D-Fructose 6-phosphate (R08575, EC 2.2.1.2). Catalysed by transaldolase: tal (FAZ97_04140).
D-Fructose 6-phosphate <=> D-Fructose 1,6-bisphosphate. D-Fructose 1,6-bisphosphate + H2O <=> D-Fructose 6-phosphate + Orthophosphate (R00762, EC 3.1.3.11). Catalysed by fructose-1,6-bisphosphatase I: FAZ97_10435.
L-2-Aminoadipate <=> 2-Oxoadipate. L-2-Aminoadipate + 2-Oxoglutarate <=> 2-Oxoadipate + L-Glutamate (R01939, EC 2.6.1.39). Catalysed by 2-aminoadipate transaminase: FAZ97_04065, FAZ97_20295.
2-Oxoadipate <=> Glutaryl-CoA. 2-Oxoadipate + CoA + NAD+ <=> Glutaryl-CoA + CO2 + NADH + H+ (R01933, EC 1.2.1.-). Catalysed by dihydrolipoyl dehydrogenase: lpdA, FAZ97_26180; 2-oxoglutarate dehydrogenase E2 component (dihydrolipoamide succinyltransferase): odhB.
Glutaryl-CoA <=> Crotonoyl-CoA. Glutaryl-CoA + Electron-transferring flavoprotein <=> Crotonoyl-CoA + Reduced electron-transferring flavoprotein + CO2 (R02488, EC 1.3.8.6). Catalysed by glutaryl-CoA dehydrogenase: FAZ97_11265.
Indole <=> L-Tryptophan. L-Serine + Indole <=> L-Tryptophan + H2O (R00674, EC 4.2.1.20). Catalysed by tryptophan synthase alpha chain: FAZ97_22235; tryptophan synthase beta chain: trpB.
Urea-1-carboxylate <=> CO2. Urea-1-carboxylate + H2O <=> 2 CO2 + 2 Ammonia (R00005, EC 3.5.1.54). Catalysed by allophanate hydrolase: atzF (FAZ97_26985).
L-Arginine <=> L-Citrulline. L-Arginine + H2O <=> L-Citrulline + Ammonia (R00552, EC 3.5.3.6). Catalysed by arginine deiminase: arcA (FAZ97_18480).
L-Arginine <=> Agmatine. L-Arginine <=> Agmatine + CO2 (R00566, EC 4.1.1.19). Catalysed by arginine decarboxylase: FAZ97_03765.
Prephenate <=> 3-(4-Hydroxyphenyl)pyruvate. Prephenate + NAD+ <=> 3-(4-Hydroxyphenyl)pyruvate + CO2 + NADH + H+ (R01728, EC 1.3.1.12). Catalysed by prephenate dehydrogenase: FAZ97_10255.
Isocitrate <=> Oxalosuccinate. Isocitrate + NADP+ <=> Oxalosuccinate + NADPH + H+ (R01899, EC 1.1.1.42). Catalysed by isocitrate dehydrogenase: FAZ97_11080, FAZ97_32960.
Oxalosuccinate <=> 2-Oxoglutarate. Oxalosuccinate <=> 2-Oxoglutarate + CO2 (R00268, EC 1.1.1.42). Catalysed by isocitrate dehydrogenase: FAZ97_11080, FAZ97_32960.
(S)-Malate <=> Fumarate. (S)-Malate <=> Fumarate + H2O (R01082, EC 4.2.1.2). Catalysed by fumarate hydratase, class I: FAZ97_09020; fumarate hydratase, class II: fumC (FAZ97_09980).
D-Glucose 1-phosphate <=> alpha-D-Glucose 6-phosphate (R00959, EC 5.4.2.2). Catalysed by phosphomannomutase / phosphoglucomutase: FAZ97_03390.
alpha-D-Glucose 6-phosphate <=> beta-D-Glucose 6-phosphate (R02739, EC 5.3.1.9). Catalysed by glucose-6-phosphate isomerase: FAZ97_07200.
beta-D-Glucose 6-phosphate <=> D-Glucono-1,5-lactone 6-phosphate. beta-D-Glucose 6-phosphate + NADP+ <=> D-Glucono-1,5-lactone 6-phosphate + NADPH + H+ (R02736, EC 1.1.1.363, 1.1.1.49). Catalysed by glucose-6-phosphate 1-dehydrogenase: zwf (FAZ97_10730), zwf (FAZ97_20520), FAZ97_29580.
D-Glucono-1,5-lactone 6-phosphate <=> 6-Phospho-D-gluconate. D-Glucono-1,5-lactone 6-phosphate + H2O <=> 6-Phospho-D-gluconate (R02035, EC 3.1.1.31). Catalysed by 6-phosphogluconolactonase: pgl (FAZ97_10735); 6-phosphogluconolactonase: FAZ97_04205, FAZ97_18645, FAZ97_30400, FAZ97_34720.
6-Phospho-D-gluconate <=> D-Ribulose 5-phosphate. 6-Phospho-D-gluconate + NADP+ <=> D-Ribulose 5-phosphate + CO2 + NADPH + H+ (R01528, EC 1.1.1.44). Catalysed by 6-phosphogluconate dehydrogenase: gndA (FAZ97_24125).
6-Phospho-D-gluconate <=> D-Ribulose 5-phosphate. 6-Phospho-D-gluconate + NAD+ <=> D-Ribulose 5-phosphate + CO2 + NADH + H+ (R10221, EC 1.1.1.343). Catalysed by 6-phosphogluconate dehydrogenase: gndA.
beta-D-Glucose 6-phosphate <=> D-Glucono-1,5-lactone 6-phosphate. beta-D-Glucose 6-phosphate + NAD+ <=> D-Glucono-1,5-lactone 6-phosphate + NADH + H+ (R10907, EC 1.1.1.363). Catalysed by glucose-6-phosphate 1-dehydrogenase: zwf, FAZ97_29580.
alpha-D-Glucose 6-phosphate <=> beta-D-Fructose 6-phosphate (R02740, EC 5.3.1.9). Catalysed by glucose-6-phosphate isomerase: FAZ97_07200.
alpha-D-Glucose 6-phosphate <=> D-Fructose 6-phosphate (R13199, EC 5.3.1.9). Catalysed by glucose-6-phosphate isomerase: FAZ97_07200.
D-Glucose 1-phosphate <=> D-Glucose 6-phosphate (R08639, EC 5.4.2.2). Catalysed by phosphomannomutase / phosphoglucomutase: FAZ97_03390.
D-Glucose 6-phosphate <=> D-Glucose. ATP + D-Glucose <=> ADP + D-Glucose 6-phosphate (R00299, EC 2.7.1.2). Catalysed by glucokinase: FAZ97_10740.
D-Glucose <=> D-Glucono-1,5-lactone. D-Glucose + Quinone <=> D-Glucono-1,5-lactone + Hydroquinone (R00305, EC 1.1.5.9). Catalysed by glucose dehydrogenase: FAZ97_22130.
D-Glucono-1,5-lactone <=> D-Gluconic acid. D-Glucono-1,5-lactone + H2O <=> D-Gluconic acid (R01519, EC 3.1.1.17). Catalysed by gluconolactonase: FAZ97_24475.
D-Gluconic acid <=> 6-Phospho-D-gluconate. ATP + D-Gluconic acid <=> ADP + 6-Phospho-D-gluconate (R01737, EC 2.7.1.12). Catalysed by gluconokinase: FAZ97_02010.
D-Glucose <=> D-Glucono-1,5-lactone. D-Glucose + Ubiquinone <=> D-Glucono-1,5-lactone + Ubiquinol (R06620, EC 1.1.5.2). Catalysed by quinoprotein glucose dehydrogenase: FAZ97_31315.
D-Glucose 6-phosphate <=> D-Fructose 6-phosphate (R00771, EC 5.3.1.9). Catalysed by glucose-6-phosphate isomerase: FAZ97_07200.
1D-myo-Inositol 3-phosphate <=> myo-Inositol. 1D-myo-Inositol 3-phosphate + H2O <=> myo-Inositol + Orthophosphate (R01187, EC 3.1.3.25). Catalysed by myo-inositol-1(or 4)-monophosphatase: FAZ97_05975.
myo-Inositol <=> 2,4,6/3,5-Pentahydroxycyclohexanone. myo-Inositol + NAD+ <=> 2,4,6/3,5-Pentahydroxycyclohexanone + NADH + H+ (R01183, EC 1.1.1.18). Catalysed by myo-inositol 2-dehydrogenase / D-chiro-inositol 1-dehydrogenase: iolG (FAZ97_05025), FAZ97_05030, FAZ97_32915.
Starch <=> D-Glucose 1-phosphate. Starch + Orthophosphate <=> Amylose + D-Glucose 1-phosphate (R02111, EC 2.4.1.1). Catalysed by glycogen phosphorylase: glgP (FAZ97_24170); 4-alpha-glucanotransferase: malQ (FAZ97_22170).
Starch <=> Maltose + Dextrin. Starch <=> Dextrin + Maltose (R02112, EC 3.2.1.1). Catalysed by maltose alpha-D-glucosyltransferase / alpha-amylase: treS (FAZ97_22150).
Maltodextrin <=> Maltose. Maltodextrin + H2O <=> Maltose (R11262, EC 3.2.1.1). Catalysed by maltose alpha-D-glucosyltransferase / alpha-amylase: treS.
alpha,alpha-Trehalose <=> D-Glucose. alpha,alpha-Trehalose + H2O <=> 2 D-Glucose (R00010, EC 3.2.1.28). Catalysed by alpha,alpha-trehalase: treF (FAZ97_16530).
L-Homoserine <=> O-Succinyl-L-homoserine. Succinyl-CoA + L-Homoserine <=> CoA + O-Succinyl-L-homoserine (R01777, EC 2.3.1.46). Catalysed by homoserine O-acetyltransferase/O-succinyltransferase: FAZ97_00285.
Succinate <=> Succinyl-CoA. ATP + Succinate + CoA <=> ADP + Orthophosphate + Succinyl-CoA (R00405, EC 6.2.1.5). Catalysed by succinyl-CoA synthetase alpha subunit: sucD (FAZ97_11665), FAZ97_15570; succinyl-CoA synthetase beta subunit: sucC (FAZ97_11670), FAZ97_15575.
Succinate <=> Fumarate. Quinone + Succinate <=> Hydroquinone + Fumarate (R02164, EC 1.3.5.1). Catalysed by succinate dehydrogenase flavoprotein subunit: FAZ97_22355; succinate dehydrogenase iron-sulfur subunit: FAZ97_22350; succinate dehydrogenase cytochrome b subunit: sdhC (FAZ97_22365); succinate dehydrogenase membrane anchor subunit: sdhD (FAZ97_22360).
Succinate <=> Succinyl-CoA. Succinyl-CoA + Acetate <=> Acetyl-CoA + Succinate (R10343, EC 2.8.3.18). Catalysed by succinyl-CoA:acetate CoA-transferase: FAZ97_15930.
L-Threonine <=> Glycine. L-Threonine <=> Glycine + Acetaldehyde (R00751, EC 4.1.2.48). Catalysed by threonine aldolase: ltaE (FAZ97_24160).
L-Threonine <=> 2-Oxobutanoate. L-Threonine <=> 2-Oxobutanoate + Ammonia (R00996, EC 4.3.1.19). Catalysed by threonine dehydratase: FAZ97_07340, ilvA; L-serine/L-threonine ammonia-lyase: FAZ97_29320.
Penicillin <=> 6-Aminopenicillanate. Penicillin + H2O <=> Carboxylate + 6-Aminopenicillanate (R02170, EC 3.5.1.11). Catalysed by penicillin G amidase: FAZ97_27355.
Penicillin <=> Penicilloic acid. Penicillin + H2O <=> Penicilloic acid (R06363, EC 3.5.2.6). Catalysed by beta-lactamase class A: bla (FAZ97_25165).
Fe-coproporphyrin III <=> Coproporphyrin III. Fe-coproporphyrin III + 2 H+ <=> Coproporphyrin III + Fe2+ (R11329, EC 4.99.1.9). Catalysed by protoporphyrin/coproporphyrin ferrochelatase: FAZ97_02500.
Aminofructose 6-phosphate <=> Iminoerythrose 4-phosphate. Aminofructose 6-phosphate + D-Ribose 5-phosphate <=> Iminoerythrose 4-phosphate + Sedoheptulose 7-phosphate (R06590, EC 2.2.1.1). Catalysed by transketolase: tkt.
Cadaverine <=> 5-Aminopentanal. Cadaverine + H2O + Oxygen <=> 5-Aminopentanal + Ammonia + Hydrogen peroxide (R06740, EC 1.4.3.21). Catalysed by primary-amine oxidase: FAZ97_08940.
AMP <=> ADP. ATP + AMP <=> 2 ADP (R00127, EC 2.7.4.3). Catalysed by adenylate kinase: FAZ97_11225.
IMP <=> 1-(5'-Phosphoribosyl)-5-formamido-4-imidazolecarboxamide. IMP + H2O <=> 1-(5'-Phosphoribosyl)-5-formamido-4-imidazolecarboxamide (R01127, EC 3.5.4.10). Catalysed by phosphoribosylaminoimidazolecarboxamide formyltransferase / IMP cyclohydrolase: purH (FAZ97_02150).
IMP <=> Xanthosine 5'-phosphate. IMP + NAD+ + H2O <=> Xanthosine 5'-phosphate + NADH + H+ (R01130, EC 1.1.1.205). Catalysed by IMP dehydrogenase: guaB (FAZ97_06420).
Xanthosine 5'-phosphate <=> Xanthine. Xanthosine 5'-phosphate + Diphosphate <=> Xanthine + 5-Phospho-alpha-D-ribose 1-diphosphate (R02142, EC 2.4.2.8). Catalysed by hypoxanthine phosphoribosyltransferase: FAZ97_12220.
Xanthosine 5'-phosphate <=> Xanthosine. Xanthosine 5'-phosphate + H2O <=> Xanthosine + Orthophosphate (R02719, EC 3.1.3.5). Catalysed by 5'-nucleotidase: FAZ97_12095; 5'/3'-nucleotidase: surE (FAZ97_07505), surE (FAZ97_19940).
Xanthosine <=> Xanthine. Xanthosine + Orthophosphate <=> Xanthine + alpha-D-Ribose 1-phosphate (R02297, EC 2.4.2.1). Catalysed by purine/pyrimidine-nucleoside phosphorylase: FAZ97_14950.
L-Asparagine <=> L-Aspartate. L-Asparagine + H2O <=> L-Aspartate + Ammonia (R00485, EC 3.5.1.1). Catalysed by L-asparaginase: FAZ97_07800; L-asparaginase / beta-aspartyl-peptidase: FAZ97_34805.
Sulfate <=> Adenylyl sulfate. ATP + Sulfate <=> Diphosphate + Adenylyl sulfate (R00529, EC 2.7.7.4). Catalysed by sulfate adenylyltransferase subunit 1: FAZ97_03565; sulfate adenylyltransferase subunit 2: cysD (FAZ97_03560).
N-Acetylornithine <=> L-Ornithine. N-Acetylornithine + H2O <=> Acetate + L-Ornithine (R00669, EC 3.5.1.16). Catalysed by acetylornithine deacetylase: argE (FAZ97_07335).
(S)-Lactate <=> Pyruvate. (S)-Lactate + NAD+ <=> Pyruvate + NADH + H+ (R00703, EC 1.1.1.27). Catalysed by L-lactate dehydrogenase: FAZ97_16540.
Ethanol <=> Acetaldehyde. Ethanol + NADP+ <=> Acetaldehyde + NADPH + H+ (R00746, EC 1.1.1.2). Catalysed by alcohol dehydrogenase (NADP+): FAZ97_16220.
Ethanol <=> Acetaldehyde. Ethanol + NAD+ <=> Acetaldehyde + NADH + H+ (R00754, EC 1.1.1.1). Catalysed by alcohol dehydrogenase: FAZ97_15260; S-(hydroxymethyl)glutathione dehydrogenase / alcohol dehydrogenase: FAZ97_15600, FAZ97_18245, FAZ97_30995; alcohol dehydrogenase, propanol-preferring: adhP (FAZ97_17090), FAZ97_20100, FAZ97_20535.
5-Phosphoribosylamine <=> 5-Phospho-alpha-D-ribose 1-diphosphate. 5-Phosphoribosylamine + Diphosphate + L-Glutamate <=> L-Glutamine + 5-Phospho-alpha-D-ribose 1-diphosphate + H2O (R01072, EC 2.4.2.14). Catalysed by amidophosphoribosyltransferase: purF (FAZ97_22210).
L-Leucine <=> 4-Methyl-2-oxopentanoate. L-Leucine + 2-Oxoglutarate <=> 4-Methyl-2-oxopentanoate + L-Glutamate (R01090, EC 2.6.1.42). Catalysed by branched-chain amino acid aminotransferase: FAZ97_11605.
Butanoyl-CoA <=> Crotonoyl-CoA. Butanoyl-CoA + FAD <=> FADH2 + Crotonoyl-CoA (R01175, EC 1.3.8.7). Catalysed by acyl-CoA dehydrogenase: FAZ97_03040, FAZ97_04675, FAZ97_08810, FAZ97_09575, FAZ97_19905, FAZ97_21545, FAZ97_21870, FAZ97_33245.
Phenyllactate <=> Phenylpyruvate. Phenyllactate + NAD+ <=> Phenylpyruvate + NADH + H+ (R01370, EC 1.1.1.237). Catalysed by hydroxycarboxylate dehydrogenase B: FAZ97_24460.
Phenyllactate <=> Phenylpyruvate. Phenyllactate + NADP+ <=> Phenylpyruvate + NADPH + H+ (R01371, EC 1.1.1.237). Catalysed by hydroxycarboxylate dehydrogenase B: FAZ97_24460.
alpha-D-Glucose <=> beta-D-Glucose (R01602, EC 5.1.3.3). Catalysed by aldose 1-epimerase: FAZ97_01820, FAZ97_05280, FAZ97_33505.
beta-D-Glucose <=> beta-D-Glucose 6-phosphate. ATP + beta-D-Glucose <=> ADP + beta-D-Glucose 6-phosphate (R01600, EC 2.7.1.2). Catalysed by glucokinase: FAZ97_10740.
beta-D-Glucose <=> beta-D-Glucose 6-phosphate. Polyphosphate + beta-D-Glucose <=> Polyphosphate + beta-D-Glucose 6-phosphate (R02187, EC 2.7.1.63). Catalysed by polyphosphate glucokinase: FAZ97_29585.
Apo-[acyl-carrier protein] <=> Acyl-carrier protein. CoA + Apo-[acyl-carrier protein] <=> Adenosine 3',5'-bisphosphate + Acyl-carrier protein (R01625, EC 2.7.8.7). Catalysed by holo-[acyl-carrier protein] synthase: FAZ97_09705.
alpha-D-Glucose <=> alpha-D-Glucose 6-phosphate. ATP + alpha-D-Glucose <=> ADP + alpha-D-Glucose 6-phosphate (R01786, EC 2.7.1.2). Catalysed by glucokinase: FAZ97_10740.
alpha-D-Glucose <=> alpha-D-Glucose 6-phosphate. Polyphosphate + alpha-D-Glucose <=> Polyphosphate + alpha-D-Glucose 6-phosphate (R02189, EC 2.7.1.63). Catalysed by polyphosphate glucokinase: FAZ97_29585.
N-Acetylornithine <=> N-Acetyl-L-glutamate 5-semialdehyde. N-Acetylornithine + 2-Oxoglutarate <=> N-Acetyl-L-glutamate 5-semialdehyde + L-Glutamate (R02283, EC 2.6.1.11). Catalysed by acetylornithine/N-succinyldiaminopimelate aminotransferase: FAZ97_10920.
Prunasin <=> Mandelonitrile. Prunasin + H2O <=> Mandelonitrile + D-Glucose (R02558, EC 3.2.1.21). Catalysed by beta-glucosidase: FAZ97_27690, FAZ97_31055; beta-glucosidase: FAZ97_06845, FAZ97_29090.
(R,R)-Butane-2,3-diol <=> (R)-Acetoin. (R,R)-Butane-2,3-diol + NAD+ <=> (R)-Acetoin + NADH + H+ (R02946, EC 1.1.1.4). Catalysed by meso-butanediol dehydrogenase / (S,S)-butanediol dehydrogenase / diacetyl reductase: FAZ97_07600.
Prunasin <=> Amygdalin. Prunasin + D-Glucose <=> Amygdalin + H2O (R02985, EC 3.2.1.21). Catalysed by beta-glucosidase: FAZ97_27690, FAZ97_31055; beta-glucosidase: FAZ97_06845, FAZ97_29090.
(S)-3-Hydroxybutanoyl-CoA <=> Crotonoyl-CoA. (S)-3-Hydroxybutanoyl-CoA <=> Crotonoyl-CoA + H2O (R03026, EC 4.2.1.150, 4.2.1.17). Catalysed by enoyl-CoA hydratase: FAZ97_12470; short-chain-enoyl-CoA hydratase: FAZ97_26580.
(S)-2-Methylbutanoyl-CoA <=> 2-Methylbut-2-enoyl-CoA. (S)-2-Methylbutanoyl-CoA + Acceptor <=> 2-Methylbut-2-enoyl-CoA + Reduced acceptor (R03172, EC 1.3.8.7). Catalysed by acyl-CoA dehydrogenase: FAZ97_03040, FAZ97_04675, FAZ97_08810, FAZ97_09575, FAZ97_19905, FAZ97_21545, FAZ97_21870, FAZ97_33245.
(R)-3-(4-Hydroxyphenyl)lactate <=> 3-(4-Hydroxyphenyl)pyruvate. (R)-3-(4-Hydroxyphenyl)lactate + NAD+ <=> 3-(4-Hydroxyphenyl)pyruvate + NADH + H+ (R03337, EC 1.1.1.237). Catalysed by hydroxycarboxylate dehydrogenase B: FAZ97_24460.
(R)-3-(4-Hydroxyphenyl)lactate <=> 3-(4-Hydroxyphenyl)pyruvate. (R)-3-(4-Hydroxyphenyl)lactate + NADP+ <=> 3-(4-Hydroxyphenyl)pyruvate + NADPH + H+ (R03339, EC 1.1.1.237). Catalysed by hydroxycarboxylate dehydrogenase B: FAZ97_24460.
(S,S)-Butane-2,3-diol <=> (S)-Acetoin. (S,S)-Butane-2,3-diol + NAD+ <=> (S)-Acetoin + NADH + H+ (R03707, EC 1.1.1.76). Catalysed by meso-butanediol dehydrogenase / (S,S)-butanediol dehydrogenase / diacetyl reductase: FAZ97_07600.
5-Phosphoribosylamine <=> 5'-Phosphoribosylglycinamide. ATP + 5-Phosphoribosylamine + Glycine <=> ADP + Orthophosphate + 5'-Phosphoribosylglycinamide (R04144, EC 6.3.4.13). Catalysed by phosphoribosylamine---glycine ligase: purD (FAZ97_04350).
5'-Phosphoribosylglycinamide <=> 5'-Phosphoribosyl-N-formylglycinamide. 10-Formyltetrahydrofolate + 5'-Phosphoribosylglycinamide <=> Tetrahydrofolate + 5'-Phosphoribosyl-N-formylglycinamide (R04325, EC 2.1.2.2). Catalysed by phosphoribosylglycinamide formyltransferase 1: FAZ97_11010.
5'-Phosphoribosyl-N-formylglycinamide <=> 2-(Formamido)-N1-(5'-phosphoribosyl)acetamidine. ATP + 5'-Phosphoribosyl-N-formylglycinamide + L-Glutamine + H2O <=> ADP + Orthophosphate + 2-(Formamido)-N1-(5'-phosphoribosyl)acetamidine + L-Glutamate (R04463, EC 6.3.5.3). Catalysed by phosphoribosylformylglycinamidine synthase: purL (FAZ97_07185).
2-(Formamido)-N1-(5'-phosphoribosyl)acetamidine <=> Aminoimidazole ribotide. ATP + 2-(Formamido)-N1-(5'-phosphoribosyl)acetamidine <=> ADP + Orthophosphate + Aminoimidazole ribotide (R04208, EC 6.3.3.1). Catalysed by phosphoribosylformylglycinamidine cyclo-ligase: purM (FAZ97_02560).
Aminoimidazole ribotide <=> 5-Carboxyamino-1-(5-phospho-D-ribosyl)imidazole. ATP + Aminoimidazole ribotide + HCO3- <=> ADP + Orthophosphate + 5-Carboxyamino-1-(5-phospho-D-ribosyl)imidazole (R07404, EC 6.3.4.18). Catalysed by 5-(carboxyamino)imidazole ribonucleotide synthase: FAZ97_11575.
5-Carboxyamino-1-(5-phospho-D-ribosyl)imidazole <=> 1-(5-Phospho-D-ribosyl)-5-amino-4-imidazolecarboxylate (R07405, EC 5.4.99.18). Catalysed by 5-(carboxyamino)imidazole ribonucleotide mutase: purE (FAZ97_11580).
1-(5-Phospho-D-ribosyl)-5-amino-4-imidazolecarboxylate <=> 1-(5'-Phosphoribosyl)-5-amino-4-(N-succinocarboxamide)-imidazole. ATP + 1-(5-Phospho-D-ribosyl)-5-amino-4-imidazolecarboxylate + L-Aspartate <=> ADP + Orthophosphate + 1-(5'-Phosphoribosyl)-5-amino-4-(N-succinocarboxamide)-imidazole (R04591, EC 6.3.2.6). Catalysed by phosphoribosylaminoimidazole-succinocarboxamide synthase: FAZ97_11585.
1-(5'-Phosphoribosyl)-5-amino-4-(N-succinocarboxamide)-imidazole <=> 1-(5'-Phosphoribosyl)-5-amino-4-imidazolecarboxamide. 1-(5'-Phosphoribosyl)-5-amino-4-(N-succinocarboxamide)-imidazole <=> Fumarate + 1-(5'-Phosphoribosyl)-5-amino-4-imidazolecarboxamide (R04559, EC 4.3.2.2). Catalysed by adenylosuccinate lyase: purB (FAZ97_02015).
1-(5'-Phosphoribosyl)-5-amino-4-imidazolecarboxamide <=> 1-(5'-Phosphoribosyl)-5-formamido-4-imidazolecarboxamide. 10-Formyltetrahydrofolate + 1-(5'-Phosphoribosyl)-5-amino-4-imidazolecarboxamide <=> Tetrahydrofolate + 1-(5'-Phosphoribosyl)-5-formamido-4-imidazolecarboxamide (R04560, EC 2.1.2.3). Catalysed by phosphoribosylaminoimidazolecarboxamide formyltransferase / IMP cyclohydrolase: purH.
5'-Phosphoribosylglycinamide <=> 5'-Phosphoribosyl-N-formylglycinamide. Formate + ATP + 5'-Phosphoribosylglycinamide <=> ADP + Orthophosphate + 5'-Phosphoribosyl-N-formylglycinamide (R06974, EC 6.3.1.21). Catalysed by phosphoribosylglycinamide formyltransferase 2: purT (FAZ97_04220).
(2S,3S)-3-Hydroxy-2-methylbutanoyl-CoA <=> 2-Methylbut-2-enoyl-CoA. (2S,3S)-3-Hydroxy-2-methylbutanoyl-CoA <=> 2-Methylbut-2-enoyl-CoA + H2O (R04204, EC 4.2.1.17). Catalysed by enoyl-CoA hydratase: FAZ97_12470.
2-Octaprenyl-6-methoxy-1,4-benzoquinone <=> 2-Octaprenyl-3-methyl-6-methoxy-1,4-benzoquinone. 2-Octaprenyl-6-methoxy-1,4-benzoquinone + S-Adenosyl-L-methionine <=> 2-Octaprenyl-3-methyl-6-methoxy-1,4-benzoquinone + S-Adenosyl-L-homocysteine (R04990). Catalysed by demethylmenaquinone methyltransferase / 2-methoxy-6-polyprenyl-1,4-benzoquinol methylase: ubiE.
2-Octaprenyl-3-methyl-5-hydroxy-6-methoxy-1,4-benzoquinone <=> Ubiquinone-8. 2-Octaprenyl-3-methyl-5-hydroxy-6-methoxy-1,4-benzoquinone + S-Adenosyl-L-methionine <=> Ubiquinone-8 + S-Adenosyl-L-homocysteine (R05614, EC 2.1.1.64). Catalysed by 2-polyprenyl-6-hydroxyphenyl methylase / 3-demethylubiquinone-9 3-methyltransferase: ubiG.
Diplopterol <=> Squalene. Squalene + H2O <=> Diplopterol (R07323, EC 4.2.1.129). Catalysed by squalene-hopene/tetraprenyl-beta-curcumene cyclase: shc (FAZ97_21335), shc (FAZ97_23545).
Ethanol <=> Acetaldehyde. Ethanol + Ubiquinone <=> Acetaldehyde + Ubiquinol (R09479, EC 1.1.5.5). Catalysed by alcohol dehydrogenase (quinone), cytochrome c subunit: FAZ97_16870, FAZ97_25705, FAZ97_32525.
meso-2,3-Butanediol <=> (R)-Acetoin. meso-2,3-Butanediol + NAD+ <=> (R)-Acetoin + NADH + H+ (R10505, EC 1.1.1.-). Catalysed by meso-butanediol dehydrogenase / (S,S)-butanediol dehydrogenase / diacetyl reductase: FAZ97_07600.
UDP-glucose <=> D-Glucose 1-phosphate. UTP + D-Glucose 1-phosphate <=> Diphosphate + UDP-glucose (R00289, EC 2.7.7.9). Catalysed by UTP--glucose-1-phosphate uridylyltransferase: galU (FAZ97_05040), galU (FAZ97_14755), galU (FAZ97_20725).
D-Fructose <=> D-Fructose 6-phosphate. ATP + D-Fructose <=> ADP + D-Fructose 6-phosphate (R00760, EC 2.7.1.4). Catalysed by fructokinase: FAZ97_00825.
Sucrose <=> D-Fructose. Sucrose + H2O <=> D-Fructose + D-Glucose (R00801, EC 3.2.1.20). Catalysed by alpha-glucosidase: FAZ97_20910.
UDP-glucose <=> alpha,alpha'-Trehalose 6-phosphate. UDP-glucose + alpha-D-Glucose 6-phosphate <=> UDP + alpha,alpha'-Trehalose 6-phosphate (R02737, EC 2.4.1.15). Catalysed by trehalose 6-phosphate synthase: otsA (FAZ97_03955), otsA (FAZ97_07060), otsA (FAZ97_09620).
alpha,alpha'-Trehalose 6-phosphate <=> alpha,alpha-Trehalose. alpha,alpha'-Trehalose 6-phosphate + H2O <=> alpha,alpha-Trehalose + Orthophosphate (R02778, EC 3.1.3.12). Catalysed by trehalose 6-phosphate phosphatase: otsB (FAZ97_09625).
Prephytoene diphosphate <=> all-trans-Phytoene + Diphosphate (R07270, EC 2.5.1.32). Catalysed by 15-cis-phytoene synthase: FAZ97_07280.
Enzyme N6-(dihydrolipoyl)lysine + NAD+ <=> Enzyme N6-(lipoyl)lysine + NADH + H+ (R07618, EC 1.8.1.4). Catalysed by dihydrolipoyl dehydrogenase: lpdA, FAZ97_26180.
Pre-alcaligin + ATP <=> Alcaligin + Diphosphate + AMP (R13592, EC 6.3.2.-). Catalysed by alcaligin synthetase: FAZ97_30895.

Other genes on the map
plsX (FAZ97_09795): phosphate acyltransferase PlsX [K03621; EC 2.3.1.274]
FAZ97_11465: L-iditol 2-dehydrogenase [K08261; EC 1.1.99.21, 1.1.99.22]
FAZ97_19450: sterol-binding protein [K24843]

This pathway is Biosynthesis of secondary metabolites - Paraburkholderia acidiphila.
KEGG pathway pacp01110

Modules complete in this genome
Valine/isoleucine biosynthesis, pyruvate => valine / 2-oxobutanoate => isoleucine (M00019)
Shikimate pathway, phosphoenolpyruvate + erythrose-4P => chorismate (M00022)
Tryptophan biosynthesis, chorismate => tryptophan (M00023)
Phenylalanine biosynthesis, chorismate => phenylpyruvate => phenylalanine (M00024)
Histidine biosynthesis, PRPP => histidine (M00026)
Glyoxylate cycle (M00012)
Ubiquinone biosynthesis, prokaryotes, chorismate (+ polyprenyl-PP) => ubiquinol (M00117)
Pantothenate biosynthesis, valine/L-aspartate => pantothenate (M00119)
Threonine biosynthesis, aspartate => homoserine => threonine (M00018)
Heme biosynthesis, plants and bacteria, glutamate => heme (M00121)
Trehalose biosynthesis, D-glucose-1P => trehalose (M00565)
Leucine biosynthesis, 2-oxoisovalerate => 2-oxoisocaproate (M00432)
dTDP-L-Rha biosynthesis, Glc-1P => dTDP-L-Rha (M00793)
Ubiquinone biosynthesis, O2-independent, prokaryotes, chorismate (+ polyprenyl-PP) => ubiquinol (M00989)
